Model Exported from COBRA Toolbox (emilpaulitz/PCM): Pentose phosphate pathway
Organism: an organism or community that the file does not name
7 reactions and 15 genes.

- H2O, water + Glucono-delta-lactone-6-phosphate -> H+, proton + 6-Phospho-D-gluconate in the chloroplast. 6-Phosphogluconolactonase (EC 3.1.1.31), encoded by LOC112276306 or LOC112292866.
- Adenosine 5-triphosphate + H+, proton + D-Fructose 6-phosphate -> Adenosine 5-diphosphate + Fructose 1,6-bisphosphate in the chloroplast. ATP:D-fructose-6-phosphate 1-phosphotransferase (EC 2.7.1.11), encoded by LOC112286176 or LOC112286452 or LOC112293526.
- alpha-D-Ribose 1-phosphate <-> 2 H+, proton + D-Ribose 5-phosphate in the chloroplast. D-Ribose 1,5-phosphomutase (EC 5.4.2.2), encoded by LOC112286951 or LOC112292642.
- NAD+ + beta-D-Glucose -> NADH + H+, proton + D-Glucono-1,5-lactone in the chloroplast. beta-D-glucose:NAD+ 1-oxoreductase (EC 1.1.1.47), encoded by lcl_NC_037253.1_prot_XP_024369759.1_1682 or lcl_NC_037262.1_prot_XP_024386617.1_290 or lcl_NC_037266.1_prot_XP_024395298.1_988 or lcl_NC_037266.1_prot_XP_024395299.1_989 or lcl_NC_037266.1_prot_XP_024395300.1_991 or lcl_NC_037266.1_prot_XP_024395301.1_990 or lcl_NC_037266.1_prot_XP_024395397.1_171. Evidence and GPR from Uniprot or BRENDA
- H2O, water + D-Glucono-1,5-lactone -> D-Gluconic acid in the chloroplast. D-glucono-1,5-lactone lactonohydrolase (EC 3.1.1.17), no gene assigned. Evidence and GPR from Uniprot or BRENDA
- Adenosine 5-triphosphate + D-Gluconic acid -> Adenosine 5-diphosphate + 2 H+, proton + 6-Phospho-D-gluconate in the chloroplast. ATP:D-gluconate 6-phosphotransferase (EC 2.7.1.12), encoded by Potri.019G048200. Evidence and GPR from Uniprot or BRENDA
- NADP+ + beta-D-Glucose -> NADPH + H+, proton + D-Glucono-1,5-lactone in the chloroplast. beta-D-glucose:NADP+ 1-oxoreductase (EC 1.1.1.47), encoded by lcl_NC_037253.1_prot_XP_024369759.1_1682 or lcl_NC_037262.1_prot_XP_024386617.1_290 or lcl_NC_037266.1_prot_XP_024395298.1_988 or lcl_NC_037266.1_prot_XP_024395299.1_989 or lcl_NC_037266.1_prot_XP_024395300.1_991 or lcl_NC_037266.1_prot_XP_024395301.1_990 or lcl_NC_037266.1_prot_XP_024395397.1_171. Evidence and GPR from Uniprot or BRENDA

Genes: LOC112286176, LOC112286452, LOC112293526, LOC112276306, LOC112292866, LOC112286951, LOC112292642, lcl_NC_037253.1_prot_XP_024369759.1_1682, lcl_NC_037262.1_prot_XP_024386617.1_290, lcl_NC_037266.1_prot_XP_024395298.1_988, lcl_NC_037266.1_prot_XP_024395299.1_989, lcl_NC_037266.1_prot_XP_024395300.1_991, lcl_NC_037266.1_prot_XP_024395301.1_990, lcl_NC_037266.1_prot_XP_024395397.1_171, Potri.019G048200